Pathway: Sulfur cycle - Halorarum salinum
KEGG pathway halu01320
Organism: Halorarum salinum (Prokaryotes > Archaea > Methanobacteriota > Halorarum)
Derived from the reference map by orthology, which does not show that the pathway is active here.
Only part of this genome's gene assignments is listed here.
Class: Pathway map

[Reactions]
- Adenylyl sulfate => 3'-Phosphoadenylyl sulfate. ATP + Adenylyl sulfate <=> ADP + 3'-Phosphoadenylyl sulfate (R00509, EC 2.7.1.25). Catalysed by adenylylsulfate kinase: cysC (HUG12_00670).
- Hydrogen sulfide => L-Cysteine. O-Acetyl-L-serine + Hydrogen sulfide <=> L-Cysteine + Acetate (R00897, EC 2.5.1.47). Catalysed by cysteine synthase: HUG12_11980.
